SRR9274874.asm1 (Gibbons-Lab/2021_microbiome_course_data): Glyoxylate and dicarboxylate metabolism
Organism: an organism or community that the file does not name
3 reactions and 5 genes.
The model file names no subsystems; reactions are grouped by the subsystem or pathway that their identifiers have in BiGG, VMH, KEGG or MetaCyc, so a group may be only a fragment of its pathway.

reaction | equation | compartment | EC | gene rule | PMID
2-dehydro-3-deoxy-phosphogluconate aldolase | 4 Hydroxy 2 oxoglutarate <=> Glyoxylate + Pyruvate | cytosol | 4.1.3.16, 4.1.3.42 | k141_525_15 | -
Glyoxylate oxidase | Glyoxylate + H2O + NAD+ => 2 H+ + NADH + Oxalate | cytosol | - | k141_199_67 | -
(3R)-3-Hydroxybutanoyl-CoA hydro-lyase | (R)-3-Hydroxybutyryl-CoA <=> Crotonoyl-CoA + H2O | cytosol | 4.2.1.55 | k141_206_30 or k141_220_58 or k141_485_99 | -

Genes: k141_525_15, k141_199_67, k141_206_30, k141_220_58, k141_485_99